Metabolite Repair in an organism or community that the file does not name
Subsystem of SRR9219925.asm1 (Gibbons-Lab/2021_microbiome_course_data), a genome-scale metabolic model of an organism or community that the file does not name. It holds 8 reactions and 2 genes.
The model file names no subsystems; reactions are grouped by the subsystem or pathway that their identifiers have in BiGG, VMH, KEGG or MetaCyc, so a group may be only a fragment of its pathway.

reaction | equation | compartment | EC | gene rule | PMID
NADH hydratase | H2O + Nicotinamide adenine dinucleotide - reduced => (R)-NADHX | cytosol | - | k141_501_50 (can also be spontaneous) | -
NADHX epimerase | Adenosine 5'-(3-{5-[(2S)-5-carbamoyl-2-hydroxy-3,4-dihydropyridin-1-yl]-5-deoxy-?-D-ribofuranosyl} dihydrogen diphosphate) <=> (R)-NADHX | cytosol | - | k141_624_11 | -
NADH hydratase | H2O + Nicotinamide adenine dinucleotide - reduced => Adenosine 5'-(3-{5-[(2S)-5-carbamoyl-2-hydroxy-3,4-dihydropyridin-1-yl]-5-deoxy-?-D-ribofuranosyl} dihydrogen diphosphate) | cytosol | - | k141_501_50 (can also be spontaneous) | -
NADHX dehydratase | ADP + Adenosine 5'-(3-{5-[(2S)-5-carbamoyl-2-hydroxy-3,4-dihydropyridin-1-yl]-5-deoxy-?-D-ribofuranosyl} dihydrogen diphosphate) => AMP + H+ + Nicotinamide adenine dinucleotide - reduced + Phosphate | cytosol | - | k141_624_11 | -
NADPH hydratase | H2O + Nicotinamide adenine dinucleotide phosphate - reduced => (R)-NADPHX | cytosol | - | k141_501_50 (can also be spontaneous) | -
NADPHX epimerase | (R)-NADPHX <=> (S)-NADPHX | cytosol | - | k141_624_11 | -
NADPHX dehydratase | ADP + (S)-NADPHX => AMP + H+ + Nicotinamide adenine dinucleotide phosphate - reduced + Phosphate | cytosol | - | k141_624_11 | -
NADPH hydratase | H2O + Nicotinamide adenine dinucleotide phosphate - reduced => (S)-NADPHX | cytosol | - | k141_501_50 (can also be spontaneous) | -